Valine, leucine and isoleucine degradation in an organism or community that the file does not name
Subsystem of SRR9206505.asm1 (Gibbons-Lab/2021_microbiome_course_data), a genome-scale metabolic model of an organism or community that the file does not name. It holds 8 reactions and 9 genes.
The model file names no subsystems; reactions are grouped by the subsystem or pathway that their identifiers have in BiGG, VMH, KEGG or MetaCyc, so a group may be only a fragment of its pathway.

reaction | equation | compartment | EC | gene rule | PMID
2 Methylprop 2 enoyl CoA  2 Methylbut 2 enoyl CoA | Trans-2-Methylbut-2-enoyl-CoA + H2O -> (S)-3-Hydroxy-2-methylbutyryl-CoA | cytosol | 4.2.1.17 | k141_26_39 | -
3 hydroxyacyl CoA dehydrogenase  2 Methylacetoacetyl CoA | (S)-3-Hydroxy-2-methylbutyryl-CoA + Nicotinamide adenine dinucleotide <-> 2-Methyl-3-acetoacetyl-CoA + H+ + Nicotinamide adenine dinucleotide - reduced | cytosol | 1.1.1.178, 1.1.1.35 | k141_31_434 | -
2-Methylacetyl-CoA thiolase | 2-Methyl-3-acetoacetyl-CoA + Coenzyme A -> Acetyl-CoA + Propanoyl-CoA | cytosol | 2.3.1.16, 2.3.1.9 | - | -
Methylcrotonoyl-CoA carboxylase | 3-Methylbut-2-enoyl-CoA + ATP + Bicarbonate -> 3-Methylglutaconyl-CoA + ADP + H+ + Phosphate | cytosol | 6.4.1.4 | (k141_32_104 and k141_60_6) or (k141_60_6 and k141_8_319) | -
Methylglutaconyl-CoA hydratase | 3-Methylglutaconyl-CoA + H2O <-> Hydroxymethylglutaryl CoA | cytosol | 4.2.1.18 | - | -
2-oxoisovalerate dehydrogenase (acylating; 4-methyl-2-oxopentaoate) | 4-Methyl-2-oxopentanoate + Coenzyme A + Nicotinamide adenine dinucleotide <-> CO2 + Isovaleryl-CoA + Nicotinamide adenine dinucleotide - reduced | cytosol | 1.2.1.25 | (k141_21_31 and k141_21_32) or (k141_21_31 and k141_4_57) or (k141_21_31 and k141_66_202) or (k141_21_31 and k141_21_32 and k141_4_57) or (k141_21_31 and k141_21_32 and k141_66_202) | -
2-oxoisovalerate dehydrogenase (acylating; 3-methyl-2-oxobutanoate) | 3-Methyl-2-oxobutanoate + Coenzyme A + Nicotinamide adenine dinucleotide -> CO2 + Isobutyryl-CoA + Nicotinamide adenine dinucleotide - reduced | cytosol | 1.2.1.25 | (k141_21_31 and k141_21_32) or (k141_21_31 and k141_4_57) or (k141_21_31 and k141_66_202) or (k141_21_31 and k141_21_32 and k141_4_57) or (k141_21_31 and k141_21_32 and k141_66_202) | -
2-oxoisovalerate dehydrogenase (acylating; 3-methyl-2-oxopentanoate) | (S)-3-Methyl-2-oxopentanoate + Coenzyme A + Nicotinamide adenine dinucleotide -> 2-Methylbutanoyl-CoA + CO2 + Nicotinamide adenine dinucleotide - reduced | cytosol | 1.2.1.25 | (k141_21_31 and k141_21_32) or (k141_21_31 and k141_4_57) or (k141_21_31 and k141_66_202) or (k141_21_31 and k141_21_32 and k141_4_57) or (k141_21_31 and k141_21_32 and k141_66_202) | -